Micrococcus_SEED_model (itsamit/GCM): Carotenoid biosynthesis
Organism: Micrococcus luteus
5 reactions and 4 genes.
The model file names no subsystems; reactions are grouped by the subsystem or pathway that their identifiers have in BiGG, VMH, KEGG or MetaCyc, so a group may be only a fragment of its pathway.

reaction | equation | compartment | EC | gene rule | PMID
rxn01489_c0: Geranylgeranyl diphosphate geranylgeranyl diphosphate geranylgeranyltransferase | 2 Geranylgeranyl => PPi + H+ + Prephytoene diphosphate | cytosol_0 | 2.5.1.32, 2.5.1.99 | fig|6666666.1000594.peg.1066 | -
rxn02945_c0: prephytoene diphosphate geranylgeranyl diphosphate geranylgeranyltransferase | Prephytoene diphosphate => PPi + H+ + 15-cis-Phytoene | cytosol_0 | 2.5.1.32 | fig|6666666.1000594.peg.1066 | -
rxn05031_c0: prephytoene diphosphate geranylgeranyl diphosphate geranylgeranyltransferase | Prephytoene diphosphate => PPi + H+ + Phytoene | cytosol_0 | 2.5.1.32 | fig|6666666.1000594.peg.1066 | -
rxn04757_c0: violaxanthin-neoxanthin isomerase (epoxide-opening) | Violaxanthin <=> Neoxanthin | cytosol_0 | 5.3.99.9 | fig|6666666.1000594.peg.2279 or fig|6666666.1000594.peg.1681 or fig|6666666.1000594.peg.501 | -
rxn04760_c0: violaxanthin neoxanthin isomerase epoxide opening | 9'-cis-Neoxanthin <=> 9-cis-Violaxanthin | cytosol_0 | 5.3.99.9 | fig|6666666.1000594.peg.501 or fig|6666666.1000594.peg.1681 or fig|6666666.1000594.peg.2279 | -